EColiGenomeScale (ECGS) (anicetdji/metabolic-modelling): Murein Biosynthesis
Organism: an organism or community that the file does not name
15 reactions.
The model file names no subsystems; reactions are grouped by the subsystem or pathway that their identifiers have in BiGG, VMH, KEGG or MetaCyc, so a group may be only a fragment of its pathway.

1. Murein polymerizing transglycosylase
   2 Undecaprenyl-diphospho-N-acetylmuramoyl-(N-acetylglucosamine)-L-ala-D-glu-meso-2,6-diaminopimeloyl-D-ala-D-ala [cytosol] → 2 H+ [cytosol] + 2 Undecaprenyldiphosphate [cytosol] + twolinkeddisacharidepentapeptidemureinunits(uncrosslinked,middleofchain) [periplasm]

2. Murein crosslinking transpeptidase 1A:(A2pm->D-ala)
   twolinkeddisacharidepentapeptidemureinunits(uncrosslinked,middleofchain) → D-Alanine + twodisacharidelinkedmureinunits,pentapeptidecrosslinkedtetrapeptide(A2pm-D-ala)(middleofchain)  (periplasm)

3. Murein D,D-carboxypeptidase (murein5px4p), EC 3.4.16.4
   H2O + twodisacharidelinkedmureinunits,pentapeptidecrosslinkedtetrapeptide(A2pm-D-ala)(middleofchain) → D-Alanine + twodisacharidelinkedmureinunits,tetrapeptidecorsslinkedtetrapeptide(A2pm-D-ala)(middleofchain)  (periplasm)

4. Murein L,D-carboxypeptidase (murein5px4p), EC 3.4.17.13
   H2O + twodisacharidelinkedmureinunits,pentapeptidecrosslinkedtetrapeptide(A2pm-D-ala)(middleofchain) → D-Alanyl-D-alanine + twodisacharidelinkedmureinunits,tripeptidecrosslinkedtetrapeptide(A2pm-D-ala)(middleofchain)  (periplasm)

5. Murein crosslinking transpeptidase 1B:(A2pm->A2pm)
   twolinkeddisacharidepentapeptidemureinunits(uncrosslinked,middleofchain) → D-Alanyl-D-alanine + twodisacharidelinkedmureinunits,pentapeptidecorsslinkedtripeptide(A2pm-A2pm)(middleofchain)  (periplasm)

6. Murein L,D-carboxypeptidase (murein5px3p), EC 3.4.17.13
   H2O + twodisacharidelinkedmureinunits,pentapeptidecorsslinkedtripeptide(A2pm-A2pm)(middleofchain) → D-Alanyl-D-alanine + twodisacharidelinkedmureinunits,tripeptidecrosslinkedtripeptide(A2pm-A2pm)(middleofchain)  (periplasm)

7. Murein D,D-carboxypeptidase (murein5p5p), EC 3.4.16.4
   H2O + twolinkeddisacharidepentapeptidemureinunits(uncrosslinked,middleofchain) → D-Alanine + twolinkeddisacharidepentapeptideandtetrapeptidemureinunits(uncrosslinked,middleofchain)  (periplasm)

8. Murein D,D-carboxypeptidase (murein5p4p), EC 3.4.16.4
   H2O + twolinkeddisacharidepentapeptideandtetrapeptidemureinunits(uncrosslinked,middleofchain) → D-Alanine + twolinkeddisacharidetetrapeptidemureinunits(uncrosslinked,middleofchain)  (periplasm)

9. Murein L,D-carboxypeptidase (murein4p4p), EC 3.4.17.13
   H2O + twolinkeddisacharidetetrapeptidemureinunits(uncrosslinked,middleofchain) → D-Alanine + twolinkeddisacharidetetrapeptideandtripeptidemureinunits(uncrosslinked,middleofchain)  (periplasm)

10. Murein L,D-carboxypeptidase (murein4p3p), EC 3.4.17.13
   H2O + twolinkeddisacharidetetrapeptideandtripeptidemureinunits(uncrosslinked,middleofchain) → D-Alanine + twolinkeddisacharidetripeptidemureinunits(uncrosslinked,middleofchain)  (periplasm)

11. Murein L,D-carboxypeptidase (murein5p5p), EC 3.4.17.13
   H2O + twolinkeddisacharidepentapeptidemureinunits(uncrosslinked,middleofchain) → D-Alanyl-D-alanine + twolinkeddisacharidepentapeptideandtripeptidemureinunits(uncrosslinked,middleofchain)  (periplasm)

12. Murein D,D-carboxypeptidase (murein5p3p), EC 3.4.16.4
   H2O + twolinkeddisacharidepentapeptideandtripeptidemureinunits(uncrosslinked,middleofchain) → D-Alanine + twolinkeddisacharidetetrapeptideandtripeptidemureinunits(uncrosslinked,middleofchain)  (periplasm)

13. Murein polymerizing transglycosylase 2 (three linked units)
   Undecaprenyl-diphospho-N-acetylmuramoyl-(N-acetylglucosamine)-L-ala-D-glu-meso-2,6-diaminopimeloyl-D-ala-D-ala [cytosol] + twolinkeddisacharidepentapeptidemureinunits(uncrosslinked,middleofchain) [periplasm] → H+ [cytosol] + Undecaprenyldiphosphate [cytosol] + threelinkeddisacharidepentapeptidemureinunits(uncrosslinked,middleofchain) [periplasm]

14. Murein crosslinking transpeptidase 1A:(A2pm->D-ala)
   threelinkeddisacharidepentapeptidemureinunits(uncrosslinked,middleofchain) → 2 D-Alanine + threedisacharidelinkedmureinunits(pentapeptidecrosslinkedtetrapeptide(A2pm-D-ala)tetrapeptidecorsslinkedtetrapeptide(A2pm-D-ala))(middleofchain)  (periplasm)

15. Murein D,D-carboxypeptidase (murein5px4px4p), EC 3.4.16.4
   H2O + threedisacharidelinkedmureinunits(pentapeptidecrosslinkedtetrapeptide(A2pm-D-ala)tetrapeptidecorsslinkedtetrapeptide(A2pm-D-ala))(middleofchain) → D-Alanine + threedisacharidelinkedmureinunits(tetrapeptidecrosslinkedtetrapeptide(A2pm-D-ala)tetrapeptidecorsslinkedtetrapeptide(A2pm-D-ala))(middleofchain)  (periplasm)